Lactobacillus salivarius strain gul2 (Tjmoutinho/Lactobacillus): genome-scale metabolic model of Ligilactobacillus salivarius
File 1624.56.xml in the GitHub repository Tjmoutinho/Lactobacillus.

The model has 1010 reactions, 1087 metabolites and 498 genes. Metabolites by compartment: cytosol 1003, extracellular 84.
The model file names no subsystems; reactions are grouped by the subsystem or pathway that their identifiers have in BiGG, VMH, KEGG or MetaCyc, so a group may be only a fragment of its pathway.

Subsystems (reactions, genes):
- Reactions with no subsystem: 274, 205
- Transport: 91, 67
- Exchange and demand reactions: 85, 0
- Purine metabolism: 44, 34
- Pyrimidine metabolism: 39, 34
- Glycolysis / Gluconeogenesis: 22, 29
- Fatty acid biosynthesis: 18, 5
- Glycine, serine and threonine metabolism: 17, 21
- Amino sugar and nucleotide sugar metabolism: 16, 18
- Porphyrin and chlorophyll metabolism: 16, 2
- Arginine and proline metabolism: 13, 11
- Galactose metabolism: 13, 15
- Pentose phosphate pathway: 13, 16
- Alanine, aspartate and glutamate metabolism: 12, 14
- Cysteine and methionine metabolism: 12, 12
- Ubiquinone and other terpenoid-quinone biosynthesis: 12, 6
- Pantothenate and CoA biosynthesis: 11, 6
- Glycerophospholipid metabolism: 10, 9
- Fructose and mannose metabolism: 10, 12
- One carbon pool by folate: 10, 6
- Pentose and glucuronate interconversions: 9, 14
- Propanoate metabolism: 8, 10
- Primary bile acid biosynthesis: 8, 4
- Pyruvate metabolism: 8, 12
- Terpenoid backbone biosynthesis: 8, 8
- Nicotinate and nicotinamide metabolism: 8, 7
- Peptidoglycan biosynthesis: 7, 4
- Streptomycin biosynthesis: 7, 9
- Fatty acid elongation: 7, 1
- Lysine biosynthesis: 7, 4
- Vitamin B6 metabolism: 7, 5
- Folate biosynthesis: 7, 3
- Naphthalene degradation: 7, 4
- Starch and sucrose metabolism: 6, 7
- Anthocyanin biosynthesis: 6, 1
- Valine, leucine and isoleucine degradation: 6, 2
- Thiamine metabolism: 6, 5
- Geraniol degradation: 5, 3
- Glyoxylate and dicarboxylate metabolism: 5, 4
- Glutathione metabolism: 4, 4
- Phenylalanine metabolism: 4, 4
- Atrazine degradation: 4, 4
- Steroid biosynthesis: 4, 1
- Retinol metabolism: 4, 4
- Histidine metabolism: 4, 4
- Methane metabolism: 3, 5
- alpha-Linolenic acid metabolism: 3, 1
- Glycerolipid metabolism: 3, 5
- Taurine and hypotaurine metabolism: 3, 5
- Fatty Acid Degradation: 3, 4
- Carbon fixation in photosynthetic organisms: 3, 4
- D-Alanine metabolism: 3, 3
- Phenylalanine, tyrosine and tryptophan biosynthesis: 3, 3
- Drug metabolism - cytochrome P450: 3, 3
- Tryptophan metabolism: 3, 2
- D-Glutamine and D-glutamate metabolism: 3, 3
- Sphingolipid metabolism: 2, 1
- Benzoate degradation: 2, 2
- Limonene and pinene degradation: 2, 1
- glycerol-3-phosphate to cytochrome bo oxidase electron transfer: 2, 1
- beta-Alanine metabolism: 2, 2
- Ascorbate and aldarate metabolism: 2, 2
- Inositol phosphate metabolism: 2, 1
- Riboflavin metabolism: 2, 1
- Aminobenzoate degradation: 2, 2
- Ether lipid metabolism: 2, 1
- superpathway of chorismate metabolism: 2, 1
- Polycyclic aromatic hydrocarbon degradation: 2, 1
- Lysine degradation: 2, 1
- Chloroalkane and chloroalkene degradation: 2, 3
- Lipopolysaccharide biosynthesis: 2, 2
- Carotenoid biosynthesis: 2, 4
- Glycosphingolipid biosynthesis - ganglio series: 2, 2
- Drug metabolism - other enzymes: 2, 2
- Tyrosine metabolism: 2, 5
- S-adenosyl-L-methionine cycle I: 1, 1
- (aminomethyl)phosphonate degradation: 1, 1
- Phosphonate and phosphinate metabolism: 1, 1
- 2-deoxy-D-glucose 6-phosphate degradation: 1, 1
- pyruvate fermentation to opines: 1, 1
- L-proline biosynthesis II (from arginine): 1, 2
- poly(ribitol phosphate) wall teichoic acid biosynthesis I (B. subtilis): 1, 1
- fructan biosynthesis: 1, 1
- glycerol degradation I: 1, 3
- citrate lyase activation: 1, 1
- Butirosin and neomycin biosynthesis: 1, 1
- Clavulanic acid biosynthesis: 1, 2
- acetyl-CoA fermentation to butanoate II: 1, 1
- Synthesis and degradation of ketone bodies: 1, 1
- Lipoic acid metabolism: 1, 1
- succinoglycan biosynthesis: 1, 1
- Flavone and flavonol biosynthesis: 1, 1
- Butanoate metabolism: 1, 1
- rubber biosynthesis: 1, 1
- Nitrogen metabolism: 1, 1
- sophoraflavanone G biosynthesis: 1, 1
- galactitol degradation: 1, 2
- glycerol degradation V: 1, 3
- heterolactic fermentation: 1, 1
- ATP biosynthesis: 1, 5
- Citrate cycle (TCA cycle): 1, 1
- superpathway of methylglyoxal degradation: 1, 2
- aerobic respiration I (cytochrome c): 1, 3
- lactose degradation II: 1, 1
- Toluene degradation: 1, 1
- Cyanoamino acid metabolism: 1, 1
- Metabolism of xenobiotics by cytochrome P450: 1, 3
- L-methionine salvage from L-homocysteine: 1, 1
- L-lysine biosynthesis V: 1, 1
- Styrene degradation: 1, 1
- C5-Branched dibasic acid metabolism: 1, 1
- sedoheptulose bisphosphate bypass: 1, 3
- Polyketide sugar unit biosynthesis: 1, 1
- pentose phosphate pathway (oxidative branch) I: 1, 1
- 2'-deoxymugineic acid phytosiderophore biosynthesis: 1, 1
- superpathway of pentose and pentitol degradation: 1, 1
- L-isoleucine degradation I: 1, 0
- superpathway of ergosterol biosynthesis I: 1, 0
- L-leucine degradation I: 1, 0
- enterobacterial common antigen biosynthesis: 1, 0

Biomass reaction GramPositiveBiomass auto biomass: 41.2914 ATP + 0.00793966 NAD + 0.00793966 NADP + 0.00793966 CoA + 0.00793966 FAD + 0.00793966 Pyridoxal phosphate + 0.00793966 S-Adenosyl-L-methionine + 0.261005 L-Glutamate + 0.00793966 Heme + 0.00793966 Mn2+ + 0.409331 Glycine + 0.00793966 Zn2+ + 0.267561 L-Alanine + 0.0424026 GTP + 0.323695 L-Lysine + 0.148326 L-Aspartate + 0.00793966 GSH + 0.00793966 Sulfate + 0.193398 L-Arginine + 0.0261242 CTP + 0.261005 L-Glutamine + 0.216753 L-Serine + 0.00793966 TPP + 0.00793966 Cu2+ + 0.113498 L-Methionine + 0.0282247 UTP + 0.00793966 Ca2+ + 0.0544956 L-Tryptophan + 0.176189 L-Phenylalanine + 41.257 H+ + 0.11104 L-Tyrosine + 0.056954 L-Cysteine + 0.00793966 Tetrahydrofolate + 0.00793966 Cl- + 0.34746 L-Leucine + 0.0181401 dATP + 0.00793966 Putrescine + 0.0819482 L-Histidine + 0.161028 L-Proline + 0.148326 L-Asparagine + 0.00793966 Co2+ + 0.307716 L-Valine + 0.186842 L-Threonine + 0.00793966 Calomide + 0.00793966 10-Formyltetrahydrofolate + 0.00793966 K+ + 0.00793966 Riboflavin + 0.00873812 dGTP + 0.00793966 Mg + 0.00793966 Spermidine + 0.270429 L-Isoleucine + 0.00793966 5-Methyltetrahydrofolate + 0.00873812 dCTP + 0.0181401 TTP + 0.00793966 Siroheme + 0.00180606 Bactoprenyl diphosphate + 0.00793966 Fe2+ + 0.00793966 fe3 + 0.00180606 tcam + 0.00793966 ACP + 0.00793966 2-Demethylmenaquinone 8 + 0.00793966 Menaquinone 8 + 0.00858713 phosphatidylethanolamine dioctadecanoyl + 0.00858713 Phosphatidylglycerol dioctadecanoyl + 0.00793966 Ubiquinone-8 + 0.00180606 Peptidoglycan polymer (n subunits) + 0.00180606 glycerol teichoic acid (n=45), linked, unsubstituted + 0.00180606 glycerol teichoic acid (n=45), linked, D-ala substituted + 0.00180606 glycerol teichoic acid (n=45), linked, glucose substituted + 0.00858713 Diisoheptadecanoylphosphatidylethanolamine + 0.00858713 Dianteisoheptadecanoylphosphatidylethanolamine + 0.00858713 Diisoheptadecanoylphosphatidylglycerol + 0.00858713 Dianteisoheptadecanoylphosphatidylglycerol + 0.00180606 Stearoyllipoteichoic acid (n=24), linked, unsubstituted + 0.00180606 Isoheptadecanoyllipoteichoic acid (n=24), linked, unsubstituted + 0.00180606 Anteisoheptadecanoyllipoteichoic acid (n=24), linked, unsubstituted + 0.00180606 Stearoyllipoteichoic acid (n=24), linked, glucose substituted + 0.00180606 Isoheptadecanoyllipoteichoic acid (n=24), linked, glucose substituted + 0.00180606 Anteisoheptadecanoyllipoteichoic acid (n=24), linked, glucose substituted + 0.00180606 Stearoyllipoteichoic acid (n=24), linked, N-acetyl-D-glucosamine + 0.00180606 Isoheptadecanoyllipoteichoic acid (n=24), linked, N-acetyl-D-glucosamine + 0.00180606 Anteisoheptadecanoyllipoteichoic acid (n=24), linked, N-acetyl-D-glucosamine + 0.00180606 Stearoyllipoteichoic acid (n=24), linked, D-alanine substituted + 0.00180606 Isoheptadecanoyllipoteichoic acid (n=24), linked, D-alanine substituted + 0.00180606 Anteisoheptadecanoyllipoteichoic acid (n=24), linked, D-alanine substituted + 0.00858713 Stearoylcardiolipin (B. subtilis) + 0.00858713 Isoheptadecanoylcardiolipin (B. subtilis) + 0.00858713 Anteisoheptadecanoylcardiolipin (B. subtilis) + Protein biosynthesis + DNA replication + RNA transcription => 45.354 H2O + 41.257 ADP + 41.2491 Phosphate + 0.184903 PPi + 0.00793966 Dimethylbenzimidazole + 0.00793966 Cobinamide + Biomass + 0.00793966 apo-ACP + 0.00722423 Peptidoglycan polymer (n-1 subunits)